Xylan Metabolism in an organism or community that the file does not name
Subsystem of NP_bin_17_pep (JianfengLiu1/Biohydrogen_GEMs_iMeta), a genome-scale metabolic model of an organism or community that the file does not name. It holds 5 reactions and 4 genes.
The model file names no subsystems; reactions are grouped by the subsystem or pathway that their identifiers have in BiGG, VMH, KEGG or MetaCyc, so a group may be only a fragment of its pathway.

- H2O + Xylan (4 backbone units, 1 glcur side chain) <=> D-Glucuronate + Xylotetraose in the cytosol. Alpha-glucuronidase, de-branching xylan, encoded by NP_bin_17_GM001183. MetaNetX MNXR100232.
- 3 H2O + Xylotetraose <=> 4 D-Xylose in the cytosol. Exo-xylosidase, encoded by NP_bin_17_GM000284 or NP_bin_17_GM001182. MetaNetX MNXR105258.
- 2 H2O + Xylotriose <=> 3 D-Xylose in the cytosol. Exo-xylosidase, encoded by NP_bin_17_GM000284 or NP_bin_17_GM001182. MetaNetX MNXR105259.
- H2O + Xylobiose <=> 2 D-Xylose in the cytosol. Exo-xylosidase, encoded by NP_bin_17_GM000284 or NP_bin_17_GM001182. MetaNetX MNXR105260.
- H2O + Xylan (8 backbone units, 2 glcur side chain) => 2 Xylan (4 backbone units, 1 glcur side chain) in the extracellular space. Xylanase (endo-acting) (extracellular), encoded by NP_bin_17_GM001181. MetaNetX MNXR105269.

Genes: NP_bin_17_GM001183, NP_bin_17_GM000284, NP_bin_17_GM001182, NP_bin_17_GM001181